Cardiolipin Biosynthesis CL(15:0/i-15:0/18:2(9Z,11Z)/20:0) (SMP0663428)

Organism: Rattus norvegicus
Category: Metabolite Pathway / Metabolic
Propagated by homology from SMP0222915

Description:
Cardiolipin (CL) is an important component of the inner mitochondrial membrane where it constitutes about 20% of the total lipid composition. It is essential for the optimal function of numerous enzymes that are involved in mitochondrial energy metabolism (Wikipedia). Cardiolipin biosynthesis occurs mainly in the mitochondria, but there also exists an alternative synthesis route for CDP-diacylglycerol that takes place in the endoplasmic reticulum. This second route may supplement this pathway. All membrane-localized enzymes are coloured dark green in the image. First, dihydroxyacetone phosphate (or glycerone phosphate) from glycolysis is used by the cytosolic enzyme glycerol-3-phosphate dehydrogenase [NAD(+)] to synthesize sn-glycerol 3-phosphate. Second, the mitochondrial outer membrane enzyme glycerol-3-phosphate acyltransferase esterifies an acyl-group to the sn-1 position of sn-glycerol 3-phosphate to form 1-acyl-sn-glycerol 3-phosphate (lysophosphatidic acid or LPA). Third, the enzyme 1-acyl-sn-glycerol-3-phosphate acyltransferase converts LPA into phosphatidic acid (PA or 1,2-diacyl-sn-glycerol 3-phosphate) by esterifying an acyl-group to the sn-2 position of the glycerol backbone. PA is then transferred to the inner mitochondrial membrane to continue cardiolipin synthesis. Fourth, magnesium-dependent phosphatidate cytidylyltransferase catalyzes the conversion of PA into CDP-diacylglycerol. Fifth, CDP-diacylglycerol--glycerol-3-phosphate 3-phosphatidyltransferase synthesizes phosphatidylglycerophosphate (PGP). Sixth, phosphatidylglycerophosphatase and protein-tyrosine phosphatase dephosphorylates PGP to form phosphatidylglycerol (PG). Last, cardiolipin synthase catalyzes the synthesis of cardiolipin by transferring a phosphatidyl group from a second CDP-diacylglycerol to PG. It requires a divalent metal cation cofactor.

References:
PMID 15057822, PMID 22673903, PMID 15489334, PMID 15632090